Chloroalkane and chloroalkene degradation - Dyella sp. M7H15-1
KEGG pathway dye00625
Organism: Dyella sp. M7H15-1 (Prokaryotes > Bacteria > other Gammaproteobacteria > Dyella)
Genes are placed on KEGG's reference pathway by orthology. The organism may not use every step.
Class: Metabolism > Xenobiotics biodegradation and metabolism

## Reactions
  trans-3-Chloro-2-propene-1-ol => trans-3-Chloroallyl aldehyde. trans-3-Chloro-2-propene-1-ol + NAD+ <=> trans-3-Chloroallyl aldehyde + NADH + H+ (R05233, EC 1.1.1.1). Catalysed by S-(hydroxymethyl)glutathione dehydrogenase / alcohol dehydrogenase: EO087_04100.
  cis-3-Chloro-2-propene-1-ol => cis-3-Chloroallyl aldehyde. cis-3-Chloro-2-propene-1-ol + NAD+ <=> cis-3-Chloroallyl aldehyde + NADH + H+ (R05234, EC 1.1.1.1). Catalysed by S-(hydroxymethyl)glutathione dehydrogenase / alcohol dehydrogenase: EO087_04100.
